One subsystem of AGORA2 Helicobacter pylori GAMchJs124i, a genome-scale metabolic model of Helicobacter pylori GAMchJs124i, version 2.01: 5 reactions and 8 genes.
Reactions are grouped by the subsystem they have in other AGORA2 strains.

- L-arginine + H2O -> Ornithine + Urea in the cytoplasm. Arginase (EC 3.5.3.1), encoded by WP_025450635.1 or HMPREF1434_RS07340.
- L-arginine + Glycine <-> guanidinoacetic acid + Ornithine in the cytoplasm. Glycine Amidinotransferase, Cytosolic (EC 2.1.4.1), encoded by HMPREF1434_RS07555 or WP_001977865.1.
- H+ + Ornithine -> CO2 + Putrescine in the cytoplasm. Ornithine Decarboxylase (EC 4.1.1.17), encoded by HMPREF1434_RS05290 or WP_001977186.1.
- S-Adenosylmethioninamine + Putrescine -> 5-Methylthioadenosine + H+ + Spermidine in the cytoplasm. Spermidine Synthase (EC 2.5.1.16), encoded by HMPREF1434_RS02630 or WP_025450521.1.
- L-Glutamate 5-semialdehyde -> 1-Pyrroline-5-carboxylate + H2O + H+ in the cytoplasm. L-Glutamate 5-Semialdehyde Dehydratase (Spontaneous), no gene assigned.

Subsystem: Urea cycle